A KEGG organism pathway
Organism: Selenomonas sp. oral taxon 136 (Prokaryotes > Bacteria > other Bacillota > Selenomonas)
Genes are placed on KEGG's reference pathway by orthology. The organism may not use every step.

## Reactions
  Succinate + Quinone => Fumarate + Hydroquinone. Quinone + Succinate <=> Hydroquinone + Fumarate (R02164, EC 1.3.5.1). Catalysed by succinate dehydrogenase flavoprotein subunit: sdhA (AXE86_09490); succinate dehydrogenase iron-sulfur subunit: AXE86_07360, sdhB (AXE86_09495); succinate dehydrogenase cytochrome b subunit: AXE86_07355, AXE86_09485.
  Ubiquinone + NADH + H+ => Ubiquinol + NAD+. Ubiquinone + NADH + H+ + 4 H+ <=> Ubiquinol + NAD+ + 4 H+ (R11945, EC 7.1.1.2). Catalysed by NADH-quinone oxidoreductase subunit A: AXE86_02470; NADH-quinone oxidoreductase subunit B: AXE86_02465; NADH-quinone oxidoreductase subunit C: AXE86_02460; NADH-quinone oxidoreductase subunit D: AXE86_02455; NADH-quinone oxidoreductase subunit H: AXE86_02450; NADH-quinone oxidoreductase subunit I: AXE86_02445; NADH-quinone oxidoreductase subunit K: AXE86_02435; NADH-quinone oxidoreductase subunit L: AXE86_02430; NADH-quinone oxidoreductase subunit M: AXE86_02425; NADH-quinone oxidoreductase subunit N: AXE86_02420.

## Other genes on the map
  AXE86_08490: pyridine nucleotide-disulfide oxidoreductase [K03885; EC 1.6.5.9]
  AXE86_02380: cytochrome D ubiquinol oxidase subunit I [K00425; EC 7.1.1.7]
  AXE86_02385: cytochrome d ubiquinol oxidase subunit 2 [K00426; EC 7.1.1.7]
  AXE86_05045: ATP synthase subunit alpha [K02111; EC 7.1.2.2, 7.2.2.1]
  AXE86_05035: ATP synthase subunit beta [K02112; EC 7.1.2.2, 7.2.2.1]
  AXE86_05040: F0F1 ATP synthase subunit gamma [K02115]
  AXE86_05050: ATP synthase F1 subunit delta [K02113]
  AXE86_05030: ATP synthase F1 subunit epsilon [K02114]
  AXE86_05065: ATP synthase F0 subunit A [K02108]
  AXE86_05055: ATP synthase F0 subunit B [K02109]
  AXE86_05060: ATP synthase F0 subunit C [K02110]
  AXE86_00290: inorganic diphosphatase [K15986; EC 3.6.1.1]

This pathway is Oxidative phosphorylation - Selenomonas sp. oral taxon 136.
KEGG pathway selo00190
Class: Metabolism > Energy metabolism

## Modules complete in this genome
  F-type ATPase, prokaryotes and chloroplasts (M00157)
